One subsystem of ecModel_batch (SysBioChalmers/EnzymeConstrained_humanModels), a genome-scale metabolic model of Homo sapiens: 326 reactions and 21 genes (part 4 of 6).

168. (No15)
   0.00086806 prot_P56202 [extracellular] + pmet_HMR_5278 [lysosome] → 621 ADP [lysosome] + 42 alanine [lysosome] + 44 arginine [lysosome] + 25 asparagine [lysosome] + 35 aspartate [lysosome] + 26 cysteine [lysosome] + 51 glutamate [lysosome] + 26 glutamine [lysosome] + 49 glycine [lysosome] + 634 H+ [lysosome] + 13 histidine [lysosome] + 22 isoleucine [lysosome] + 51 leucine [lysosome] + 29 lysine [lysosome] + 9 methionine [lysosome] + 21 phenylalanine [lysosome] + 621 Pi [lysosome] + 33 proline [lysosome] + 38 serine [lysosome] + 36 threonine [lysosome] + 14 tryptophan [lysosome] + 21 tyrosine [lysosome] + 37 valine [lysosome]
   Genes: CTSW

169. (No16)
   9.5785e-05 prot_Q9UBX1 [extracellular] + pmet_HMR_5278 [lysosome] → 621 ADP [lysosome] + 42 alanine [lysosome] + 44 arginine [lysosome] + 25 asparagine [lysosome] + 35 aspartate [lysosome] + 26 cysteine [lysosome] + 51 glutamate [lysosome] + 26 glutamine [lysosome] + 49 glycine [lysosome] + 634 H+ [lysosome] + 13 histidine [lysosome] + 22 isoleucine [lysosome] + 51 leucine [lysosome] + 29 lysine [lysosome] + 9 methionine [lysosome] + 21 phenylalanine [lysosome] + 621 Pi [lysosome] + 33 proline [lysosome] + 38 serine [lysosome] + 36 threonine [lysosome] + 14 tryptophan [lysosome] + 21 tyrosine [lysosome] + 37 valine [lysosome]
   Genes: CTSF

170. (No17)
   7.716e-07 prot_P14091 [extracellular] + pmet_HMR_5278 [lysosome] → 621 ADP [lysosome] + 42 alanine [lysosome] + 44 arginine [lysosome] + 25 asparagine [lysosome] + 35 aspartate [lysosome] + 26 cysteine [lysosome] + 51 glutamate [lysosome] + 26 glutamine [lysosome] + 49 glycine [lysosome] + 634 H+ [lysosome] + 13 histidine [lysosome] + 22 isoleucine [lysosome] + 51 leucine [lysosome] + 29 lysine [lysosome] + 9 methionine [lysosome] + 21 phenylalanine [lysosome] + 621 Pi [lysosome] + 33 proline [lysosome] + 38 serine [lysosome] + 36 threonine [lysosome] + 14 tryptophan [lysosome] + 21 tyrosine [lysosome] + 37 valine [lysosome]
   Genes: CTSE

171. (No18)
   0.00086806 prot_P43234 [extracellular] + pmet_HMR_5278 [lysosome] → 621 ADP [lysosome] + 42 alanine [lysosome] + 44 arginine [lysosome] + 25 asparagine [lysosome] + 35 aspartate [lysosome] + 26 cysteine [lysosome] + 51 glutamate [lysosome] + 26 glutamine [lysosome] + 49 glycine [lysosome] + 634 H+ [lysosome] + 13 histidine [lysosome] + 22 isoleucine [lysosome] + 51 leucine [lysosome] + 29 lysine [lysosome] + 9 methionine [lysosome] + 21 phenylalanine [lysosome] + 621 Pi [lysosome] + 33 proline [lysosome] + 38 serine [lysosome] + 36 threonine [lysosome] + 14 tryptophan [lysosome] + 21 tyrosine [lysosome] + 37 valine [lysosome]
   Genes: CTSO

172. (arm)
   m00186l + 697 ATP + 1394 H2O → pmet_HMR_5280  (lysosome)
   Genes: CTSA or CTSG or LGMN or CTSZ or CTSH or CTSC or CTSD or NAPSA or CTSL or CTSV or CTSK or CTSS or CTSB or TPP1 or CTSW or CTSF or CTSE or CTSO

173. (No1)
   1.5632e-07 prot_P10619 [extracellular] + pmet_HMR_5280 [lysosome] → 697 ADP [lysosome] + 61 alanine [lysosome] + 27 arginine [lysosome] + 34 asparagine [lysosome] + 45 aspartate [lysosome] + 40 cysteine [lysosome] + 42 glutamate [lysosome] + 17 glutamine [lysosome] + 52 glycine [lysosome] + 699 H+ [lysosome] + 19 histidine [lysosome] + 15 isoleucine [lysosome] + 65 leucine [lysosome] + 58 lysine [lysosome] + 10 methionine [lysosome] + 28 phenylalanine [lysosome] + 697 Pi [lysosome] + 32 proline [lysosome] + 41 serine [lysosome] + 30 threonine [lysosome] + 8 tryptophan [lysosome] + 26 tyrosine [lysosome] + 48 valine [lysosome]
   Genes: CTSA

174. (No2)
   2.7778e-06 prot_P08311 [extracellular] + pmet_HMR_5280 [lysosome] → 697 ADP [lysosome] + 61 alanine [lysosome] + 27 arginine [lysosome] + 34 asparagine [lysosome] + 45 aspartate [lysosome] + 40 cysteine [lysosome] + 42 glutamate [lysosome] + 17 glutamine [lysosome] + 52 glycine [lysosome] + 699 H+ [lysosome] + 19 histidine [lysosome] + 15 isoleucine [lysosome] + 65 leucine [lysosome] + 58 lysine [lysosome] + 10 methionine [lysosome] + 28 phenylalanine [lysosome] + 697 Pi [lysosome] + 32 proline [lysosome] + 41 serine [lysosome] + 30 threonine [lysosome] + 8 tryptophan [lysosome] + 26 tyrosine [lysosome] + 48 valine [lysosome]
   Genes: CTSG

175. (No3)
   6.0386e-06 prot_Q99538 [extracellular] + pmet_HMR_5280 [lysosome] → 697 ADP [lysosome] + 61 alanine [lysosome] + 27 arginine [lysosome] + 34 asparagine [lysosome] + 45 aspartate [lysosome] + 40 cysteine [lysosome] + 42 glutamate [lysosome] + 17 glutamine [lysosome] + 52 glycine [lysosome] + 699 H+ [lysosome] + 19 histidine [lysosome] + 15 isoleucine [lysosome] + 65 leucine [lysosome] + 58 lysine [lysosome] + 10 methionine [lysosome] + 28 phenylalanine [lysosome] + 697 Pi [lysosome] + 32 proline [lysosome] + 41 serine [lysosome] + 30 threonine [lysosome] + 8 tryptophan [lysosome] + 26 tyrosine [lysosome] + 48 valine [lysosome]
   Genes: LGMN

176. (No4)
   4.5687e-05 prot_Q9UBR2 [extracellular] + pmet_HMR_5280 [lysosome] → 697 ADP [lysosome] + 61 alanine [lysosome] + 27 arginine [lysosome] + 34 asparagine [lysosome] + 45 aspartate [lysosome] + 40 cysteine [lysosome] + 42 glutamate [lysosome] + 17 glutamine [lysosome] + 52 glycine [lysosome] + 699 H+ [lysosome] + 19 histidine [lysosome] + 15 isoleucine [lysosome] + 65 leucine [lysosome] + 58 lysine [lysosome] + 10 methionine [lysosome] + 28 phenylalanine [lysosome] + 697 Pi [lysosome] + 32 proline [lysosome] + 41 serine [lysosome] + 30 threonine [lysosome] + 8 tryptophan [lysosome] + 26 tyrosine [lysosome] + 48 valine [lysosome]
   Genes: CTSZ

177. (No5)
   0.00010979 prot_P09668 [extracellular] + pmet_HMR_5280 [lysosome] → 697 ADP [lysosome] + 61 alanine [lysosome] + 27 arginine [lysosome] + 34 asparagine [lysosome] + 45 aspartate [lysosome] + 40 cysteine [lysosome] + 42 glutamate [lysosome] + 17 glutamine [lysosome] + 52 glycine [lysosome] + 699 H+ [lysosome] + 19 histidine [lysosome] + 15 isoleucine [lysosome] + 65 leucine [lysosome] + 58 lysine [lysosome] + 10 methionine [lysosome] + 28 phenylalanine [lysosome] + 697 Pi [lysosome] + 32 proline [lysosome] + 41 serine [lysosome] + 30 threonine [lysosome] + 8 tryptophan [lysosome] + 26 tyrosine [lysosome] + 48 valine [lysosome]
   Genes: CTSH

178. (No6)
   9.4805e-07 prot_P53634 [extracellular] + pmet_HMR_5280 [lysosome] → 697 ADP [lysosome] + 61 alanine [lysosome] + 27 arginine [lysosome] + 34 asparagine [lysosome] + 45 aspartate [lysosome] + 40 cysteine [lysosome] + 42 glutamate [lysosome] + 17 glutamine [lysosome] + 52 glycine [lysosome] + 699 H+ [lysosome] + 19 histidine [lysosome] + 15 isoleucine [lysosome] + 65 leucine [lysosome] + 58 lysine [lysosome] + 10 methionine [lysosome] + 28 phenylalanine [lysosome] + 697 Pi [lysosome] + 32 proline [lysosome] + 41 serine [lysosome] + 30 threonine [lysosome] + 8 tryptophan [lysosome] + 26 tyrosine [lysosome] + 48 valine [lysosome]
   Genes: CTSC

179. (No7)
   8.8464e-06 prot_P07339 [extracellular] + pmet_HMR_5280 [lysosome] → 697 ADP [lysosome] + 61 alanine [lysosome] + 27 arginine [lysosome] + 34 asparagine [lysosome] + 45 aspartate [lysosome] + 40 cysteine [lysosome] + 42 glutamate [lysosome] + 17 glutamine [lysosome] + 52 glycine [lysosome] + 699 H+ [lysosome] + 19 histidine [lysosome] + 15 isoleucine [lysosome] + 65 leucine [lysosome] + 58 lysine [lysosome] + 10 methionine [lysosome] + 28 phenylalanine [lysosome] + 697 Pi [lysosome] + 32 proline [lysosome] + 41 serine [lysosome] + 30 threonine [lysosome] + 8 tryptophan [lysosome] + 26 tyrosine [lysosome] + 48 valine [lysosome]
   Genes: CTSD

180. (No8)
   7.716e-07 prot_O96009 [extracellular] + pmet_HMR_5280 [lysosome] → 697 ADP [lysosome] + 61 alanine [lysosome] + 27 arginine [lysosome] + 34 asparagine [lysosome] + 45 aspartate [lysosome] + 40 cysteine [lysosome] + 42 glutamate [lysosome] + 17 glutamine [lysosome] + 52 glycine [lysosome] + 699 H+ [lysosome] + 19 histidine [lysosome] + 15 isoleucine [lysosome] + 65 leucine [lysosome] + 58 lysine [lysosome] + 10 methionine [lysosome] + 28 phenylalanine [lysosome] + 697 Pi [lysosome] + 32 proline [lysosome] + 41 serine [lysosome] + 30 threonine [lysosome] + 8 tryptophan [lysosome] + 26 tyrosine [lysosome] + 48 valine [lysosome]
   Genes: NAPSA

181. (No9)
   5.5556e-06 prot_P07711 [extracellular] + pmet_HMR_5280 [lysosome] → 697 ADP [lysosome] + 61 alanine [lysosome] + 27 arginine [lysosome] + 34 asparagine [lysosome] + 45 aspartate [lysosome] + 40 cysteine [lysosome] + 42 glutamate [lysosome] + 17 glutamine [lysosome] + 52 glycine [lysosome] + 699 H+ [lysosome] + 19 histidine [lysosome] + 15 isoleucine [lysosome] + 65 leucine [lysosome] + 58 lysine [lysosome] + 10 methionine [lysosome] + 28 phenylalanine [lysosome] + 697 Pi [lysosome] + 32 proline [lysosome] + 41 serine [lysosome] + 30 threonine [lysosome] + 8 tryptophan [lysosome] + 26 tyrosine [lysosome] + 48 valine [lysosome]
   Genes: CTSL

182. (No10)
   1.7806e-06 prot_O60911 [extracellular] + pmet_HMR_5280 [lysosome] → 697 ADP [lysosome] + 61 alanine [lysosome] + 27 arginine [lysosome] + 34 asparagine [lysosome] + 45 aspartate [lysosome] + 40 cysteine [lysosome] + 42 glutamate [lysosome] + 17 glutamine [lysosome] + 52 glycine [lysosome] + 699 H+ [lysosome] + 19 histidine [lysosome] + 15 isoleucine [lysosome] + 65 leucine [lysosome] + 58 lysine [lysosome] + 10 methionine [lysosome] + 28 phenylalanine [lysosome] + 697 Pi [lysosome] + 32 proline [lysosome] + 41 serine [lysosome] + 30 threonine [lysosome] + 8 tryptophan [lysosome] + 26 tyrosine [lysosome] + 48 valine [lysosome]
   Genes: CTSV

183. (No11)
   3.0525e-06 prot_P43235 [extracellular] + pmet_HMR_5280 [lysosome] → 697 ADP [lysosome] + 61 alanine [lysosome] + 27 arginine [lysosome] + 34 asparagine [lysosome] + 45 aspartate [lysosome] + 40 cysteine [lysosome] + 42 glutamate [lysosome] + 17 glutamine [lysosome] + 52 glycine [lysosome] + 699 H+ [lysosome] + 19 histidine [lysosome] + 15 isoleucine [lysosome] + 65 leucine [lysosome] + 58 lysine [lysosome] + 10 methionine [lysosome] + 28 phenylalanine [lysosome] + 697 Pi [lysosome] + 32 proline [lysosome] + 41 serine [lysosome] + 30 threonine [lysosome] + 8 tryptophan [lysosome] + 26 tyrosine [lysosome] + 48 valine [lysosome]
   Genes: CTSK

184. (No12)
   6.3131e-06 prot_P25774 [extracellular] + pmet_HMR_5280 [lysosome] → 697 ADP [lysosome] + 61 alanine [lysosome] + 27 arginine [lysosome] + 34 asparagine [lysosome] + 45 aspartate [lysosome] + 40 cysteine [lysosome] + 42 glutamate [lysosome] + 17 glutamine [lysosome] + 52 glycine [lysosome] + 699 H+ [lysosome] + 19 histidine [lysosome] + 15 isoleucine [lysosome] + 65 leucine [lysosome] + 58 lysine [lysosome] + 10 methionine [lysosome] + 28 phenylalanine [lysosome] + 697 Pi [lysosome] + 32 proline [lysosome] + 41 serine [lysosome] + 30 threonine [lysosome] + 8 tryptophan [lysosome] + 26 tyrosine [lysosome] + 48 valine [lysosome]
   Genes: CTSS

185. (No13)
   7.6313e-07 prot_P07858 [extracellular] + pmet_HMR_5280 [lysosome] → 697 ADP [lysosome] + 61 alanine [lysosome] + 27 arginine [lysosome] + 34 asparagine [lysosome] + 45 aspartate [lysosome] + 40 cysteine [lysosome] + 42 glutamate [lysosome] + 17 glutamine [lysosome] + 52 glycine [lysosome] + 699 H+ [lysosome] + 19 histidine [lysosome] + 15 isoleucine [lysosome] + 65 leucine [lysosome] + 58 lysine [lysosome] + 10 methionine [lysosome] + 28 phenylalanine [lysosome] + 697 Pi [lysosome] + 32 proline [lysosome] + 41 serine [lysosome] + 30 threonine [lysosome] + 8 tryptophan [lysosome] + 26 tyrosine [lysosome] + 48 valine [lysosome]
   Genes: CTSB

186. (No14)
   6.6677e-06 prot_O14773 [extracellular] + pmet_HMR_5280 [lysosome] → 697 ADP [lysosome] + 61 alanine [lysosome] + 27 arginine [lysosome] + 34 asparagine [lysosome] + 45 aspartate [lysosome] + 40 cysteine [lysosome] + 42 glutamate [lysosome] + 17 glutamine [lysosome] + 52 glycine [lysosome] + 699 H+ [lysosome] + 19 histidine [lysosome] + 15 isoleucine [lysosome] + 65 leucine [lysosome] + 58 lysine [lysosome] + 10 methionine [lysosome] + 28 phenylalanine [lysosome] + 697 Pi [lysosome] + 32 proline [lysosome] + 41 serine [lysosome] + 30 threonine [lysosome] + 8 tryptophan [lysosome] + 26 tyrosine [lysosome] + 48 valine [lysosome]
   Genes: TPP1

187. (No15)
   7.6313e-07 prot_P56202 [extracellular] + pmet_HMR_5280 [lysosome] → 697 ADP [lysosome] + 61 alanine [lysosome] + 27 arginine [lysosome] + 34 asparagine [lysosome] + 45 aspartate [lysosome] + 40 cysteine [lysosome] + 42 glutamate [lysosome] + 17 glutamine [lysosome] + 52 glycine [lysosome] + 699 H+ [lysosome] + 19 histidine [lysosome] + 15 isoleucine [lysosome] + 65 leucine [lysosome] + 58 lysine [lysosome] + 10 methionine [lysosome] + 28 phenylalanine [lysosome] + 697 Pi [lysosome] + 32 proline [lysosome] + 41 serine [lysosome] + 30 threonine [lysosome] + 8 tryptophan [lysosome] + 26 tyrosine [lysosome] + 48 valine [lysosome]
   Genes: CTSW

188. (No16)
   9.5785e-05 prot_Q9UBX1 [extracellular] + pmet_HMR_5280 [lysosome] → 697 ADP [lysosome] + 61 alanine [lysosome] + 27 arginine [lysosome] + 34 asparagine [lysosome] + 45 aspartate [lysosome] + 40 cysteine [lysosome] + 42 glutamate [lysosome] + 17 glutamine [lysosome] + 52 glycine [lysosome] + 699 H+ [lysosome] + 19 histidine [lysosome] + 15 isoleucine [lysosome] + 65 leucine [lysosome] + 58 lysine [lysosome] + 10 methionine [lysosome] + 28 phenylalanine [lysosome] + 697 Pi [lysosome] + 32 proline [lysosome] + 41 serine [lysosome] + 30 threonine [lysosome] + 8 tryptophan [lysosome] + 26 tyrosine [lysosome] + 48 valine [lysosome]
   Genes: CTSF

189. (No17)
   7.716e-07 prot_P14091 [extracellular] + pmet_HMR_5280 [lysosome] → 697 ADP [lysosome] + 61 alanine [lysosome] + 27 arginine [lysosome] + 34 asparagine [lysosome] + 45 aspartate [lysosome] + 40 cysteine [lysosome] + 42 glutamate [lysosome] + 17 glutamine [lysosome] + 52 glycine [lysosome] + 699 H+ [lysosome] + 19 histidine [lysosome] + 15 isoleucine [lysosome] + 65 leucine [lysosome] + 58 lysine [lysosome] + 10 methionine [lysosome] + 28 phenylalanine [lysosome] + 697 Pi [lysosome] + 32 proline [lysosome] + 41 serine [lysosome] + 30 threonine [lysosome] + 8 tryptophan [lysosome] + 26 tyrosine [lysosome] + 48 valine [lysosome]
   Genes: CTSE

190. (No18)
   7.6313e-07 prot_P43234 [extracellular] + pmet_HMR_5280 [lysosome] → 697 ADP [lysosome] + 61 alanine [lysosome] + 27 arginine [lysosome] + 34 asparagine [lysosome] + 45 aspartate [lysosome] + 40 cysteine [lysosome] + 42 glutamate [lysosome] + 17 glutamine [lysosome] + 52 glycine [lysosome] + 699 H+ [lysosome] + 19 histidine [lysosome] + 15 isoleucine [lysosome] + 65 leucine [lysosome] + 58 lysine [lysosome] + 10 methionine [lysosome] + 28 phenylalanine [lysosome] + 697 Pi [lysosome] + 32 proline [lysosome] + 41 serine [lysosome] + 30 threonine [lysosome] + 8 tryptophan [lysosome] + 26 tyrosine [lysosome] + 48 valine [lysosome]
   Genes: CTSO

191. (arm)
   apoE + 316 ATP + 632 H2O → pmet_HMR_5282  (lysosome)
   Genes: CTSA or CTSG or LGMN or CTSZ or CTSH or CTSC or CTSD or NAPSA or CTSL or CTSV or CTSK or CTSS or CTSB or TPP1 or CTSW or CTSF or CTSE or CTSO

192. (No1)
   1.5632e-07 prot_P10619 [extracellular] + pmet_HMR_5282 [lysosome] → 316 ADP [lysosome] + 39 alanine [lysosome] + 34 arginine [lysosome] + asparagine [lysosome] + 11 aspartate [lysosome] + 2 cysteine [lysosome] + 40 glutamate [lysosome] + 32 glutamine [lysosome] + 18 glycine [lysosome] + 320 H+ [lysosome] + 2 histidine [lysosome] + 2 isoleucine [lysosome] + 41 leucine [lysosome] + 13 lysine [lysosome] + 8 methionine [lysosome] + 4 phenylalanine [lysosome] + 316 Pi [lysosome] + 8 proline [lysosome] + 14 serine [lysosome] + 12 threonine [lysosome] + 8 tryptophan [lysosome] + 4 tyrosine [lysosome] + 24 valine [lysosome]
   Genes: CTSA

193. (No2)
   2.7778e-06 prot_P08311 [extracellular] + pmet_HMR_5282 [lysosome] → 316 ADP [lysosome] + 39 alanine [lysosome] + 34 arginine [lysosome] + asparagine [lysosome] + 11 aspartate [lysosome] + 2 cysteine [lysosome] + 40 glutamate [lysosome] + 32 glutamine [lysosome] + 18 glycine [lysosome] + 320 H+ [lysosome] + 2 histidine [lysosome] + 2 isoleucine [lysosome] + 41 leucine [lysosome] + 13 lysine [lysosome] + 8 methionine [lysosome] + 4 phenylalanine [lysosome] + 316 Pi [lysosome] + 8 proline [lysosome] + 14 serine [lysosome] + 12 threonine [lysosome] + 8 tryptophan [lysosome] + 4 tyrosine [lysosome] + 24 valine [lysosome]
   Genes: CTSG

194. (No3)
   6.0386e-06 prot_Q99538 [extracellular] + pmet_HMR_5282 [lysosome] → 316 ADP [lysosome] + 39 alanine [lysosome] + 34 arginine [lysosome] + asparagine [lysosome] + 11 aspartate [lysosome] + 2 cysteine [lysosome] + 40 glutamate [lysosome] + 32 glutamine [lysosome] + 18 glycine [lysosome] + 320 H+ [lysosome] + 2 histidine [lysosome] + 2 isoleucine [lysosome] + 41 leucine [lysosome] + 13 lysine [lysosome] + 8 methionine [lysosome] + 4 phenylalanine [lysosome] + 316 Pi [lysosome] + 8 proline [lysosome] + 14 serine [lysosome] + 12 threonine [lysosome] + 8 tryptophan [lysosome] + 4 tyrosine [lysosome] + 24 valine [lysosome]
   Genes: LGMN

195. (No4)
   4.5687e-05 prot_Q9UBR2 [extracellular] + pmet_HMR_5282 [lysosome] → 316 ADP [lysosome] + 39 alanine [lysosome] + 34 arginine [lysosome] + asparagine [lysosome] + 11 aspartate [lysosome] + 2 cysteine [lysosome] + 40 glutamate [lysosome] + 32 glutamine [lysosome] + 18 glycine [lysosome] + 320 H+ [lysosome] + 2 histidine [lysosome] + 2 isoleucine [lysosome] + 41 leucine [lysosome] + 13 lysine [lysosome] + 8 methionine [lysosome] + 4 phenylalanine [lysosome] + 316 Pi [lysosome] + 8 proline [lysosome] + 14 serine [lysosome] + 12 threonine [lysosome] + 8 tryptophan [lysosome] + 4 tyrosine [lysosome] + 24 valine [lysosome]
   Genes: CTSZ

196. (No5)
   0.00010979 prot_P09668 [extracellular] + pmet_HMR_5282 [lysosome] → 316 ADP [lysosome] + 39 alanine [lysosome] + 34 arginine [lysosome] + asparagine [lysosome] + 11 aspartate [lysosome] + 2 cysteine [lysosome] + 40 glutamate [lysosome] + 32 glutamine [lysosome] + 18 glycine [lysosome] + 320 H+ [lysosome] + 2 histidine [lysosome] + 2 isoleucine [lysosome] + 41 leucine [lysosome] + 13 lysine [lysosome] + 8 methionine [lysosome] + 4 phenylalanine [lysosome] + 316 Pi [lysosome] + 8 proline [lysosome] + 14 serine [lysosome] + 12 threonine [lysosome] + 8 tryptophan [lysosome] + 4 tyrosine [lysosome] + 24 valine [lysosome]
   Genes: CTSH

197. (No6)
   9.4805e-07 prot_P53634 [extracellular] + pmet_HMR_5282 [lysosome] → 316 ADP [lysosome] + 39 alanine [lysosome] + 34 arginine [lysosome] + asparagine [lysosome] + 11 aspartate [lysosome] + 2 cysteine [lysosome] + 40 glutamate [lysosome] + 32 glutamine [lysosome] + 18 glycine [lysosome] + 320 H+ [lysosome] + 2 histidine [lysosome] + 2 isoleucine [lysosome] + 41 leucine [lysosome] + 13 lysine [lysosome] + 8 methionine [lysosome] + 4 phenylalanine [lysosome] + 316 Pi [lysosome] + 8 proline [lysosome] + 14 serine [lysosome] + 12 threonine [lysosome] + 8 tryptophan [lysosome] + 4 tyrosine [lysosome] + 24 valine [lysosome]
   Genes: CTSC

198. (No7)
   8.8464e-06 prot_P07339 [extracellular] + pmet_HMR_5282 [lysosome] → 316 ADP [lysosome] + 39 alanine [lysosome] + 34 arginine [lysosome] + asparagine [lysosome] + 11 aspartate [lysosome] + 2 cysteine [lysosome] + 40 glutamate [lysosome] + 32 glutamine [lysosome] + 18 glycine [lysosome] + 320 H+ [lysosome] + 2 histidine [lysosome] + 2 isoleucine [lysosome] + 41 leucine [lysosome] + 13 lysine [lysosome] + 8 methionine [lysosome] + 4 phenylalanine [lysosome] + 316 Pi [lysosome] + 8 proline [lysosome] + 14 serine [lysosome] + 12 threonine [lysosome] + 8 tryptophan [lysosome] + 4 tyrosine [lysosome] + 24 valine [lysosome]
   Genes: CTSD

199. (No8)
   7.716e-07 prot_O96009 [extracellular] + pmet_HMR_5282 [lysosome] → 316 ADP [lysosome] + 39 alanine [lysosome] + 34 arginine [lysosome] + asparagine [lysosome] + 11 aspartate [lysosome] + 2 cysteine [lysosome] + 40 glutamate [lysosome] + 32 glutamine [lysosome] + 18 glycine [lysosome] + 320 H+ [lysosome] + 2 histidine [lysosome] + 2 isoleucine [lysosome] + 41 leucine [lysosome] + 13 lysine [lysosome] + 8 methionine [lysosome] + 4 phenylalanine [lysosome] + 316 Pi [lysosome] + 8 proline [lysosome] + 14 serine [lysosome] + 12 threonine [lysosome] + 8 tryptophan [lysosome] + 4 tyrosine [lysosome] + 24 valine [lysosome]
   Genes: NAPSA

200. (No9)
   5.5556e-06 prot_P07711 [extracellular] + pmet_HMR_5282 [lysosome] → 316 ADP [lysosome] + 39 alanine [lysosome] + 34 arginine [lysosome] + asparagine [lysosome] + 11 aspartate [lysosome] + 2 cysteine [lysosome] + 40 glutamate [lysosome] + 32 glutamine [lysosome] + 18 glycine [lysosome] + 320 H+ [lysosome] + 2 histidine [lysosome] + 2 isoleucine [lysosome] + 41 leucine [lysosome] + 13 lysine [lysosome] + 8 methionine [lysosome] + 4 phenylalanine [lysosome] + 316 Pi [lysosome] + 8 proline [lysosome] + 14 serine [lysosome] + 12 threonine [lysosome] + 8 tryptophan [lysosome] + 4 tyrosine [lysosome] + 24 valine [lysosome]
   Genes: CTSL

201. (No10)
   1.7806e-06 prot_O60911 [extracellular] + pmet_HMR_5282 [lysosome] → 316 ADP [lysosome] + 39 alanine [lysosome] + 34 arginine [lysosome] + asparagine [lysosome] + 11 aspartate [lysosome] + 2 cysteine [lysosome] + 40 glutamate [lysosome] + 32 glutamine [lysosome] + 18 glycine [lysosome] + 320 H+ [lysosome] + 2 histidine [lysosome] + 2 isoleucine [lysosome] + 41 leucine [lysosome] + 13 lysine [lysosome] + 8 methionine [lysosome] + 4 phenylalanine [lysosome] + 316 Pi [lysosome] + 8 proline [lysosome] + 14 serine [lysosome] + 12 threonine [lysosome] + 8 tryptophan [lysosome] + 4 tyrosine [lysosome] + 24 valine [lysosome]
   Genes: CTSV

202. (No11)
   3.0525e-06 prot_P43235 [extracellular] + pmet_HMR_5282 [lysosome] → 316 ADP [lysosome] + 39 alanine [lysosome] + 34 arginine [lysosome] + asparagine [lysosome] + 11 aspartate [lysosome] + 2 cysteine [lysosome] + 40 glutamate [lysosome] + 32 glutamine [lysosome] + 18 glycine [lysosome] + 320 H+ [lysosome] + 2 histidine [lysosome] + 2 isoleucine [lysosome] + 41 leucine [lysosome] + 13 lysine [lysosome] + 8 methionine [lysosome] + 4 phenylalanine [lysosome] + 316 Pi [lysosome] + 8 proline [lysosome] + 14 serine [lysosome] + 12 threonine [lysosome] + 8 tryptophan [lysosome] + 4 tyrosine [lysosome] + 24 valine [lysosome]
   Genes: CTSK

203. (No12)
   6.3131e-06 prot_P25774 [extracellular] + pmet_HMR_5282 [lysosome] → 316 ADP [lysosome] + 39 alanine [lysosome] + 34 arginine [lysosome] + asparagine [lysosome] + 11 aspartate [lysosome] + 2 cysteine [lysosome] + 40 glutamate [lysosome] + 32 glutamine [lysosome] + 18 glycine [lysosome] + 320 H+ [lysosome] + 2 histidine [lysosome] + 2 isoleucine [lysosome] + 41 leucine [lysosome] + 13 lysine [lysosome] + 8 methionine [lysosome] + 4 phenylalanine [lysosome] + 316 Pi [lysosome] + 8 proline [lysosome] + 14 serine [lysosome] + 12 threonine [lysosome] + 8 tryptophan [lysosome] + 4 tyrosine [lysosome] + 24 valine [lysosome]
   Genes: CTSS

204. (No13)
   7.6313e-07 prot_P07858 [extracellular] + pmet_HMR_5282 [lysosome] → 316 ADP [lysosome] + 39 alanine [lysosome] + 34 arginine [lysosome] + asparagine [lysosome] + 11 aspartate [lysosome] + 2 cysteine [lysosome] + 40 glutamate [lysosome] + 32 glutamine [lysosome] + 18 glycine [lysosome] + 320 H+ [lysosome] + 2 histidine [lysosome] + 2 isoleucine [lysosome] + 41 leucine [lysosome] + 13 lysine [lysosome] + 8 methionine [lysosome] + 4 phenylalanine [lysosome] + 316 Pi [lysosome] + 8 proline [lysosome] + 14 serine [lysosome] + 12 threonine [lysosome] + 8 tryptophan [lysosome] + 4 tyrosine [lysosome] + 24 valine [lysosome]
   Genes: CTSB

205. (No14)
   6.6677e-06 prot_O14773 [extracellular] + pmet_HMR_5282 [lysosome] → 316 ADP [lysosome] + 39 alanine [lysosome] + 34 arginine [lysosome] + asparagine [lysosome] + 11 aspartate [lysosome] + 2 cysteine [lysosome] + 40 glutamate [lysosome] + 32 glutamine [lysosome] + 18 glycine [lysosome] + 320 H+ [lysosome] + 2 histidine [lysosome] + 2 isoleucine [lysosome] + 41 leucine [lysosome] + 13 lysine [lysosome] + 8 methionine [lysosome] + 4 phenylalanine [lysosome] + 316 Pi [lysosome] + 8 proline [lysosome] + 14 serine [lysosome] + 12 threonine [lysosome] + 8 tryptophan [lysosome] + 4 tyrosine [lysosome] + 24 valine [lysosome]
   Genes: TPP1

206. (No15)
   7.6313e-07 prot_P56202 [extracellular] + pmet_HMR_5282 [lysosome] → 316 ADP [lysosome] + 39 alanine [lysosome] + 34 arginine [lysosome] + asparagine [lysosome] + 11 aspartate [lysosome] + 2 cysteine [lysosome] + 40 glutamate [lysosome] + 32 glutamine [lysosome] + 18 glycine [lysosome] + 320 H+ [lysosome] + 2 histidine [lysosome] + 2 isoleucine [lysosome] + 41 leucine [lysosome] + 13 lysine [lysosome] + 8 methionine [lysosome] + 4 phenylalanine [lysosome] + 316 Pi [lysosome] + 8 proline [lysosome] + 14 serine [lysosome] + 12 threonine [lysosome] + 8 tryptophan [lysosome] + 4 tyrosine [lysosome] + 24 valine [lysosome]
   Genes: CTSW

207. (No16)
   9.5785e-05 prot_Q9UBX1 [extracellular] + pmet_HMR_5282 [lysosome] → 316 ADP [lysosome] + 39 alanine [lysosome] + 34 arginine [lysosome] + asparagine [lysosome] + 11 aspartate [lysosome] + 2 cysteine [lysosome] + 40 glutamate [lysosome] + 32 glutamine [lysosome] + 18 glycine [lysosome] + 320 H+ [lysosome] + 2 histidine [lysosome] + 2 isoleucine [lysosome] + 41 leucine [lysosome] + 13 lysine [lysosome] + 8 methionine [lysosome] + 4 phenylalanine [lysosome] + 316 Pi [lysosome] + 8 proline [lysosome] + 14 serine [lysosome] + 12 threonine [lysosome] + 8 tryptophan [lysosome] + 4 tyrosine [lysosome] + 24 valine [lysosome]
   Genes: CTSF

208. (No17)
   7.716e-07 prot_P14091 [extracellular] + pmet_HMR_5282 [lysosome] → 316 ADP [lysosome] + 39 alanine [lysosome] + 34 arginine [lysosome] + asparagine [lysosome] + 11 aspartate [lysosome] + 2 cysteine [lysosome] + 40 glutamate [lysosome] + 32 glutamine [lysosome] + 18 glycine [lysosome] + 320 H+ [lysosome] + 2 histidine [lysosome] + 2 isoleucine [lysosome] + 41 leucine [lysosome] + 13 lysine [lysosome] + 8 methionine [lysosome] + 4 phenylalanine [lysosome] + 316 Pi [lysosome] + 8 proline [lysosome] + 14 serine [lysosome] + 12 threonine [lysosome] + 8 tryptophan [lysosome] + 4 tyrosine [lysosome] + 24 valine [lysosome]
   Genes: CTSE

209. (No18)
   7.6313e-07 prot_P43234 [extracellular] + pmet_HMR_5282 [lysosome] → 316 ADP [lysosome] + 39 alanine [lysosome] + 34 arginine [lysosome] + asparagine [lysosome] + 11 aspartate [lysosome] + 2 cysteine [lysosome] + 40 glutamate [lysosome] + 32 glutamine [lysosome] + 18 glycine [lysosome] + 320 H+ [lysosome] + 2 histidine [lysosome] + 2 isoleucine [lysosome] + 41 leucine [lysosome] + 13 lysine [lysosome] + 8 methionine [lysosome] + 4 phenylalanine [lysosome] + 316 Pi [lysosome] + 8 proline [lysosome] + 14 serine [lysosome] + 12 threonine [lysosome] + 8 tryptophan [lysosome] + 4 tyrosine [lysosome] + 24 valine [lysosome]
   Genes: CTSO

210. (arm)
   apoA1 + 266 ATP + 532 H2O → pmet_HMR_5284  (lysosome)
   Genes: CTSA or CTSG or LGMN or CTSZ or CTSH or CTSC or CTSD or NAPSA or CTSL or CTSV or CTSK or CTSS or CTSB or TPP1 or CTSW or CTSF or CTSE or CTSO

211. (No1)
   1.5632e-07 prot_P10619 [extracellular] + pmet_HMR_5284 [lysosome] → 266 ADP [lysosome] + 23 alanine [lysosome] + 17 arginine [lysosome] + 5 asparagine [lysosome] + 16 aspartate [lysosome] + 30 glutamate [lysosome] + 19 glutamine [lysosome] + 11 glycine [lysosome] + 273 H+ [lysosome] + 6 histidine [lysosome] + 41 leucine [lysosome] + 22 lysine [lysosome] + 4 methionine [lysosome] + 8 phenylalanine [lysosome] + 266 Pi [lysosome] + 10 proline [lysosome] + 16 serine [lysosome] + 12 threonine [lysosome] + 5 tryptophan [lysosome] + 7 tyrosine [lysosome] + 15 valine [lysosome]
   Genes: CTSA

212. (No2)
   2.7778e-06 prot_P08311 [extracellular] + pmet_HMR_5284 [lysosome] → 266 ADP [lysosome] + 23 alanine [lysosome] + 17 arginine [lysosome] + 5 asparagine [lysosome] + 16 aspartate [lysosome] + 30 glutamate [lysosome] + 19 glutamine [lysosome] + 11 glycine [lysosome] + 273 H+ [lysosome] + 6 histidine [lysosome] + 41 leucine [lysosome] + 22 lysine [lysosome] + 4 methionine [lysosome] + 8 phenylalanine [lysosome] + 266 Pi [lysosome] + 10 proline [lysosome] + 16 serine [lysosome] + 12 threonine [lysosome] + 5 tryptophan [lysosome] + 7 tyrosine [lysosome] + 15 valine [lysosome]
   Genes: CTSG

213. (No3)
   6.0386e-06 prot_Q99538 [extracellular] + pmet_HMR_5284 [lysosome] → 266 ADP [lysosome] + 23 alanine [lysosome] + 17 arginine [lysosome] + 5 asparagine [lysosome] + 16 aspartate [lysosome] + 30 glutamate [lysosome] + 19 glutamine [lysosome] + 11 glycine [lysosome] + 273 H+ [lysosome] + 6 histidine [lysosome] + 41 leucine [lysosome] + 22 lysine [lysosome] + 4 methionine [lysosome] + 8 phenylalanine [lysosome] + 266 Pi [lysosome] + 10 proline [lysosome] + 16 serine [lysosome] + 12 threonine [lysosome] + 5 tryptophan [lysosome] + 7 tyrosine [lysosome] + 15 valine [lysosome]
   Genes: LGMN

214. (No4)
   4.5687e-05 prot_Q9UBR2 [extracellular] + pmet_HMR_5284 [lysosome] → 266 ADP [lysosome] + 23 alanine [lysosome] + 17 arginine [lysosome] + 5 asparagine [lysosome] + 16 aspartate [lysosome] + 30 glutamate [lysosome] + 19 glutamine [lysosome] + 11 glycine [lysosome] + 273 H+ [lysosome] + 6 histidine [lysosome] + 41 leucine [lysosome] + 22 lysine [lysosome] + 4 methionine [lysosome] + 8 phenylalanine [lysosome] + 266 Pi [lysosome] + 10 proline [lysosome] + 16 serine [lysosome] + 12 threonine [lysosome] + 5 tryptophan [lysosome] + 7 tyrosine [lysosome] + 15 valine [lysosome]
   Genes: CTSZ

215. (No5)
   0.00010979 prot_P09668 [extracellular] + pmet_HMR_5284 [lysosome] → 266 ADP [lysosome] + 23 alanine [lysosome] + 17 arginine [lysosome] + 5 asparagine [lysosome] + 16 aspartate [lysosome] + 30 glutamate [lysosome] + 19 glutamine [lysosome] + 11 glycine [lysosome] + 273 H+ [lysosome] + 6 histidine [lysosome] + 41 leucine [lysosome] + 22 lysine [lysosome] + 4 methionine [lysosome] + 8 phenylalanine [lysosome] + 266 Pi [lysosome] + 10 proline [lysosome] + 16 serine [lysosome] + 12 threonine [lysosome] + 5 tryptophan [lysosome] + 7 tyrosine [lysosome] + 15 valine [lysosome]
   Genes: CTSH

216. (No6)
   9.4805e-07 prot_P53634 [extracellular] + pmet_HMR_5284 [lysosome] → 266 ADP [lysosome] + 23 alanine [lysosome] + 17 arginine [lysosome] + 5 asparagine [lysosome] + 16 aspartate [lysosome] + 30 glutamate [lysosome] + 19 glutamine [lysosome] + 11 glycine [lysosome] + 273 H+ [lysosome] + 6 histidine [lysosome] + 41 leucine [lysosome] + 22 lysine [lysosome] + 4 methionine [lysosome] + 8 phenylalanine [lysosome] + 266 Pi [lysosome] + 10 proline [lysosome] + 16 serine [lysosome] + 12 threonine [lysosome] + 5 tryptophan [lysosome] + 7 tyrosine [lysosome] + 15 valine [lysosome]
   Genes: CTSC

217. (No7)
   8.8464e-06 prot_P07339 [extracellular] + pmet_HMR_5284 [lysosome] → 266 ADP [lysosome] + 23 alanine [lysosome] + 17 arginine [lysosome] + 5 asparagine [lysosome] + 16 aspartate [lysosome] + 30 glutamate [lysosome] + 19 glutamine [lysosome] + 11 glycine [lysosome] + 273 H+ [lysosome] + 6 histidine [lysosome] + 41 leucine [lysosome] + 22 lysine [lysosome] + 4 methionine [lysosome] + 8 phenylalanine [lysosome] + 266 Pi [lysosome] + 10 proline [lysosome] + 16 serine [lysosome] + 12 threonine [lysosome] + 5 tryptophan [lysosome] + 7 tyrosine [lysosome] + 15 valine [lysosome]
   Genes: CTSD

218. (No8)
   7.716e-07 prot_O96009 [extracellular] + pmet_HMR_5284 [lysosome] → 266 ADP [lysosome] + 23 alanine [lysosome] + 17 arginine [lysosome] + 5 asparagine [lysosome] + 16 aspartate [lysosome] + 30 glutamate [lysosome] + 19 glutamine [lysosome] + 11 glycine [lysosome] + 273 H+ [lysosome] + 6 histidine [lysosome] + 41 leucine [lysosome] + 22 lysine [lysosome] + 4 methionine [lysosome] + 8 phenylalanine [lysosome] + 266 Pi [lysosome] + 10 proline [lysosome] + 16 serine [lysosome] + 12 threonine [lysosome] + 5 tryptophan [lysosome] + 7 tyrosine [lysosome] + 15 valine [lysosome]
   Genes: NAPSA

219. (No9)
   5.5556e-06 prot_P07711 [extracellular] + pmet_HMR_5284 [lysosome] → 266 ADP [lysosome] + 23 alanine [lysosome] + 17 arginine [lysosome] + 5 asparagine [lysosome] + 16 aspartate [lysosome] + 30 glutamate [lysosome] + 19 glutamine [lysosome] + 11 glycine [lysosome] + 273 H+ [lysosome] + 6 histidine [lysosome] + 41 leucine [lysosome] + 22 lysine [lysosome] + 4 methionine [lysosome] + 8 phenylalanine [lysosome] + 266 Pi [lysosome] + 10 proline [lysosome] + 16 serine [lysosome] + 12 threonine [lysosome] + 5 tryptophan [lysosome] + 7 tyrosine [lysosome] + 15 valine [lysosome]
   Genes: CTSL

220. (No10)
   1.7806e-06 prot_O60911 [extracellular] + pmet_HMR_5284 [lysosome] → 266 ADP [lysosome] + 23 alanine [lysosome] + 17 arginine [lysosome] + 5 asparagine [lysosome] + 16 aspartate [lysosome] + 30 glutamate [lysosome] + 19 glutamine [lysosome] + 11 glycine [lysosome] + 273 H+ [lysosome] + 6 histidine [lysosome] + 41 leucine [lysosome] + 22 lysine [lysosome] + 4 methionine [lysosome] + 8 phenylalanine [lysosome] + 266 Pi [lysosome] + 10 proline [lysosome] + 16 serine [lysosome] + 12 threonine [lysosome] + 5 tryptophan [lysosome] + 7 tyrosine [lysosome] + 15 valine [lysosome]
   Genes: CTSV

221. (No11)
   3.0525e-06 prot_P43235 [extracellular] + pmet_HMR_5284 [lysosome] → 266 ADP [lysosome] + 23 alanine [lysosome] + 17 arginine [lysosome] + 5 asparagine [lysosome] + 16 aspartate [lysosome] + 30 glutamate [lysosome] + 19 glutamine [lysosome] + 11 glycine [lysosome] + 273 H+ [lysosome] + 6 histidine [lysosome] + 41 leucine [lysosome] + 22 lysine [lysosome] + 4 methionine [lysosome] + 8 phenylalanine [lysosome] + 266 Pi [lysosome] + 10 proline [lysosome] + 16 serine [lysosome] + 12 threonine [lysosome] + 5 tryptophan [lysosome] + 7 tyrosine [lysosome] + 15 valine [lysosome]
   Genes: CTSK

Subsystem: Protein degradation